Cardiolipin Biosynthesis CL(i-12:0/a-17:0/a-25:0/i-22:0)[rac] (SMP0367222)

Organism: Homo sapiens
Category: Metabolite Pathway / Metabolic

Description
Cardiolipin (CL) is an important component of the inner mitochondrial membrane where it constitutes about 20% of the total lipid composition. It is essential for the optimal function of numerous enzymes that are involved in mitochondrial energy metabolism (Wikipedia). Cardiolipin biosynthesis occurs mainly in the mitochondria, but there also exists an alternative synthesis route for CDP-diacylglycerol that takes place in the endoplasmic reticulum. This second route may supplement this pathway. All membrane-localized enzymes are coloured dark green in the image. First, dihydroxyacetone phosphate (or glycerone phosphate) from glycolysis is used by the cytosolic enzyme glycerol-3-phosphate dehydrogenase [NAD(+)] to synthesize sn-glycerol 3-phosphate. Second, the mitochondrial outer membrane enzyme glycerol-3-phosphate acyltransferase esterifies an acyl-group to the sn-1 position of sn-glycerol 3-phosphate to form 1-acyl-sn-glycerol 3-phosphate (lysophosphatidic acid or LPA). Third, the enzyme 1-acyl-sn-glycerol-3-phosphate acyltransferase converts LPA into phosphatidic acid (PA or 1,2-diacyl-sn-glycerol 3-phosphate) by esterifying an acyl-group to the sn-2 position of the glycerol backbone. PA is then transferred to the inner mitochondrial membrane to continue cardiolipin synthesis. Fourth, magnesium-dependent phosphatidate cytidylyltransferase catalyzes the conversion of PA into CDP-diacylglycerol. Fifth, CDP-diacylglycerol--glycerol-3-phosphate 3-phosphatidyltransferase synthesizes phosphatidylglycerophosphate (PGP). Sixth, phosphatidylglycerophosphatase and protein-tyrosine phosphatase dephosphorylates PGP to form phosphatidylglycerol (PG). Last, cardiolipin synthase catalyzes the synthesis of cardiolipin by transferring a phosphatidyl group from a second CDP-diacylglycerol to PG. It requires a divalent metal cation cofactor.

Reactions among these elements
1. Dihydroxyacetone phosphate + NADH => Glycerol 3-phosphate + NAD; enzyme: Glycerol-3-phosphate dehydrogenase [NAD(+)], cytoplasmic (GPD1)
2. Isododecanoyl-CoA + Glycerol 3-phosphate => Coenzyme A + LysoPA(i-12:0/0:0); enzyme: Glycerol-3-phosphate acyltransferase (GPAM)
3. LysoPA(i-12:0/0:0) + Anteisoheptadecanoyl-CoA => PA(i-12:0/a-17:0) + Coenzyme A; enzyme: 1-Acyl-sn-glycerol-3-phosphate acyltransferase epsilon (AGPAT5)
4. Cytidine triphosphate + PA(i-12:0/a-17:0) => Pyrophosphate + CDP-DG(i-12:0/a-17:0); enzyme: Phosphatidate cytidylyltransferase 2 (CDS2)
5. CDP-DG(i-12:0/a-17:0) + Glycerol 3-phosphate => PGP(i-12:0/a-17:0) + Cytidine monophosphate; enzyme: CDP-diacylglycerol--glycerol-3-phosphate 3-phosphatidyltransferase, mitochondrial (PGS1)

Proteins
Glycerol-3-phosphate dehydrogenase [NAD(+)], cytoplasmic (GPD1, P21695); 1-Acyl-sn-glycerol-3-phosphate acyltransferase epsilon (AGPAT5, Q9NUQ2); Phosphatidate cytidylyltransferase 2 (CDS2, O95674); CDP-diacylglycerol--glycerol-3-phosphate 3-phosphatidyltransferase, mitochondrial (PGS1, Q32NB8); Phosphatidylglycerophosphatase and protein-tyrosine phosphatase 1 (PTPMT1, Q8WUK0); Cardiolipin synthase (CRLS1, Q9UJA2); Glycerol-3-phosphate acyltransferase

Genes in the diagram
GPAM

Metabolites
Anteisoheptadecanoyl-CoA; CDP-DG(a-25:0/i-22:0); CDP-DG(i-12:0/a-17:0); Coenzyme A; Cytidine monophosphate; Cytidine triphosphate; Dihydroxyacetone phosphate; Glycerol 3-phosphate; Hydrogen Ion; Isododecanoyl-CoA; LysoPA(i-12:0/0:0); NAD; NADH; PA(i-12:0/a-17:0); PG(16:0/16:0); PGP(i-12:0/a-17:0); Phosphate; Pyrophosphate; Water

References
PMID 16678169, PMID 21173190, PMID 22409430, PMID 16460752, PMID 24549054, PMID 7772607, PMID 14702039, PMID 17974005